AGORA2 Escherichia coli 96 0107: Sulfur metabolism
Organism: Escherichia coli 96 0107
12 reactions and 21 genes.

1. S-Alkyl-L-cysteine S-oxide alkyl-sulfenate-lyase
   S-Alkyl-L-cysteine S-oxide ⇌ 2-aminoacrylic acid + Alkyl sulfenate  (cytosol)
   Genes: BD89_RS06475 or WP_001302355.1

2. thiol-containing-reductant:hydroperoxide oxidoreductase
   2 Aryl thiol + Hydroperoxide ⇌ Water + alcohol + Oxidized thiol-containing reductant (R-S-S-R)  (cytosol)
   Genes: WP_001068682.1 or WP_000152320.1

3. S-Methyl-3-phospho-1-thio-D-glycerate phosphohydrolase
   Water + S-Methyl-3-phospho-1-thio-D-glycerate ⇌ proton + S-Methyl-1-thio-D-glycerate + hydrogenphosphate  (cytosol)
   Genes: WP_000032691.1 or BD89_RS04805

4. Sulfoacetaldehyde acetyltransferase, EC 2.3.3.15
   hydrogenphosphate + Sulfoacetaldehyde → Acetyl phosphate + proton + Sulfite  (cytosol)
   Genes: WP_001285914.1 or BD89_RS21695

5. sulfite reductase (NADPH2), EC 1.8.1.2
   5 proton + 3 Nicotinamide adenine dinucleotide phosphate - reduced + Sulfite → 3 Water + Hydrogen sulfide + 3 Nicotinamide adenine dinucleotide phosphate  (cytosol)
   Genes: 1005415.3.3558_14.peg or 1005415.3.3559_15.peg

6. Thiosulfate thiol sulfurtransferase
   2 Reduced glutathione + thiosulfate(2-) ⇌ Oxidized glutathione + Hydrogen sulfide + Sulfite  (cytosol)
   Genes: WP_000144581.1
   MetaNetX MNXR84885

7. Thiosulfate Sulfurtransferase, EC 2.8.1.1
   hydrogen cyanide + thiosulfate(2-) ⇌ proton + Sulfite + thiocyanate  (cytosol)
   Genes: BD89_RS04605
   MetaNetX MNXR68599

8. Sulfate adenyltransferase, EC 2.7.7.4
   ATP + GTP + Water + sulfate → 5-adenylyl sulfate(2-) + GDP + hydrogenphosphate + Diphosphate  (cytosol)
   Genes: BD89_RS07810 and (WP_000372111.1 or BD89_RS07805)
   MetaNetX MNXR69878

9. Taurine dioxygenase, EC 1.14.11.17
   2-Oxoglutarate + O2 + Taurine → Aminoacetaldehyde + Carbon dioxide + proton + Sulfite + Succinate  (cytosol)
   Genes: BD89_RS21515
   MetaNetX MNXR69939

10. FMN-dependent monooxygenase taurine
   Reduced FMN + O2 + Taurine → Aminoacetaldehyde + FMN + Water + proton + Sulfite  (cytosol)
   Genes: BD89_RS18555 or WP_000055981.1
   MetaNetX MNXR82821

11. AMP,sulfite:thioredoxin-disulfide oxidoreductase(adenosine-5-phosphosulfate-forming), EC 1.8.4.10
   Water + Phosphoadenosine phosphosulfate + Reduced thioredoxin → AMP + 2 proton + hydrogenphosphate + Sulfite + Oxidized thioredoxin  (cytosol)
   Genes: BD89_RS07755 and unknown gene
   MetaNetX MNXR81713

12. Thioredoxin reductase (EC 1.8.1.9)
   proton + Nicotinamide adenine dinucleotide phosphate - reduced + Oxidized thioredoxin ⇌ Nicotinamide adenine dinucleotide phosphate + Reduced thioredoxin  (cytosol)
   Genes: BD89_RS18780 or WP_000537418.1
   MetaNetX MNXR84310

Genes: BD89_RS06475, WP_001302355.1, WP_001068682.1, WP_000152320.1, WP_000032691.1, BD89_RS04805, BD89_RS07755, WP_001285914.1, BD89_RS21695, BD89_RS07810, WP_000372111.1, BD89_RS07805, 1005415.3.3558_14.peg, 1005415.3.3559_15.peg, BD89_RS21515, BD89_RS18555, WP_000055981.1, BD89_RS04605, BD89_RS18780, WP_000537418.1, WP_000144581.1